Quorum sensing - Acidipropionibacterium acidipropionici CGMCC 1.2230
KEGG pathway aaci02024
Organism: Acidipropionibacterium acidipropionici CGMCC 1.2230 (Prokaryotes > Bacteria > Actinomycetota > Acidipropionibacterium)
Derived from the reference map by orthology, which does not show that the pathway is active here.
Class: Cellular Processes > Cellular community - prokaryotes

Quorum sensing (QS) is a regulatory system that allows bacteria to share information about cell density and adjust gene expression accordingly. All QS bacteria produce and release chemical signal molecules called autoinducers (AIs) that increase in concentration as a function of cell density. The most commonly studied AIs belong to one of the following three categories: acylated homoserine lactones, also referred to as AI-1, used by Gram-negative bacteria; peptide signals, used by Gram-positive bacteria; and AI-2, used by both Gram-negative and Gram-positive bacteria. QS can be divided into at least 4 steps: production of AIs by the bacterial cell; release of AIs, either actively or passively, into the surrounding environment; recognition of AIs by specific receptors; and leading to changes in gene regulation once they exceed a threshold concentration. The processes controlled by QS include virulence, competence, conjugation, antibiotic production, motility, sporulation, and biofilm formation.

Interactions and regulation (reference wiring, genes placed by orthology):
* Key: -> activation, -| inhibition, => induced expression, =| repressed expression, --- binding, -+- dissociation, ..> indirect effect, -/- lost interaction, ... state change.
* ASQ49_00370 [luxS] is linked to R-THMF (relation type not given)

Genes:
* ASQ49_00370: S-ribosylhomocysteine lyase [K07173; EC 4.4.1.21]
* ASQ49_12420: anthranilate synthase [K01657; EC 4.1.3.27]
* ASQ49_14960: phospho-2-dehydro-3-deoxyheptonate aldolase [K01626; EC 2.5.1.54]
* ASQ49_07180: two-component system response regulator [K07667]
* ASQ49_13920: glutamate decarboxylase [K01580; EC 4.1.1.15]
* ASQ49_02155: amino acid permease [K20265]
* ASQ49_08780: hypothetical protein [K11530; EC 5.3.1.32]
* ASQ49_08550: hypothetical protein [K01999]
* ASQ49_08530: hypothetical protein [K01997]
* ASQ49_08535: branched-chain amino acid ABC transporter permease [K01998]
* ASQ49_08540: ABC transporter ATP-binding protein [K01995]
* ASQ49_08545: ABC transporter ATP-binding protein [K01996]
* ASQ49_05985: long-chain fatty acid--CoA ligase [K01897; EC 6.2.1.3]
* ASQ49_10405: AMP-dependent synthetase [K01897; EC 6.2.1.3]
* ASQ49_10410: AMP-dependent synthetase [K01897; EC 6.2.1.3]
* ASQ49_12150: AMP-dependent synthetase [K01897; EC 6.2.1.3]
* ASQ49_07530: transcriptional regulator [K10914]
* ASQ49_09680: bifunctional diaminohydroxyphosphoribosylaminopyrimidine deaminase/5-amino-6-(5-phosphoribosylamino)uracil reductase [K11752; EC 3.5.4.26, 1.1.1.193]
* ASQ49_07455: peptide ABC transporter substrate-binding protein [K15580]
* ASQ49_07450: ABC transporter permease [K15581]
* ASQ49_07445: peptide ABC transporter permease [K15582]
* ASQ49_07440: methionine ABC transporter ATP-binding protein [K15583]
* ASQ49_07435: peptide ABC transporter ATP-binding protein [K10823]
* ASQ49_01420: peptide ABC transporter substrate-binding protein [K02035]
* ASQ49_03810: hypothetical protein [K02035]
* ASQ49_07740: peptide ABC transporter substrate-binding protein [K02035]
* ASQ49_11940: ABC transporter substrate-binding protein [K02035]
* ASQ49_01415: peptide ABC transporter permease [K02033]
* ASQ49_03795: hypothetical protein [K02033]
* ASQ49_07745: ABC transporter permease [K02033]
* ASQ49_11945: ABC transporter permease [K02033]
* ASQ49_01410: peptide ABC transporter permease [K02034]
* ASQ49_03800: peptide ABC transporter permease [K02034]
* ASQ49_07750: ABC transporter permease [K02034]
* ASQ49_11950: peptide ABC transporter permease [K02034]
* ASQ49_01405: glutathione ABC transporter ATP-binding protein [K02031, K02032]
* ASQ49_03805: ABC transporter ATP-binding protein [K02031, K02032]
* ASQ49_03920: hypothetical protein [K02031, K02032]
* ASQ49_07755: peptide ABC transporter ATP-binding protein [K02031, K02032]
* ASQ49_11955: ABC transporter ATP-binding protein [K02031]
* ASQ49_05080: preprotein translocase YidC [K03217]
* ASQ49_09045: hypothetical protein [K03073]
* ASQ49_14585: preprotein translocase subunit SecG [K03075]
* ASQ49_09305: preprotein translocase subunit SecY [K03076]
* ASQ49_12555: hypothetical protein [K03210]
* ASQ49_11790: preprotein translocase subunit SecA [K03070; EC 7.4.2.8]
* ASQ49_11160: signal recognition particle-docking protein FtsY [K03110]
* ASQ49_11190: signal recognition particle [K03106; EC 3.6.5.4]

Compounds on the reference map, across all species:
Oxygen; Orthophosphate; Sulfate; Succinate semialdehyde; 4-Aminobutanoate; L-Noradrenaline; L-Adrenaline; L-Fucose; N-Butyryl-L-homoserine lactone; N-(3-Oxooctanoyl)homoserine lactone; N-Heptanoylhomoserine lactone; N-(3-Hydroxy-7-cis-tetradecenoyl)homoserine lactone; 2-Heptyl-3-hydroxy-quinolone; AI-2; 3',5'-Cyclic diGMP; CAI-1; N-Acyl-L-homoserine lactone; cis-11-Methyl-2-dodecenoic acid; 2-Heptyl-4(1H)-quinolone; N-(4-Coumaroyl)-L-homoserine lactone; (4S)-4-Hydroxy-5-phosphooxypentane-2,3-dione; N-(3-Hydroxybutanoyl)-L-homoserine lactone; N-Hexanoyl-L-homoserine lactone; N-(3-Oxohexanoyl)-L-homoserine lactone; N-Octanoyl-L-homoserine lactone; N-3-Hydroxyoctanoyl-L-homoserine lactone; N-3-Oxo-dodecanoyl-L-homoserine lactone; cis-2-Dodecenoic acid; AIP-1; CSP; CSP; Blp; SHP2; SHP3; cCF10; iCF10; cAD1; iAD1; ComX pheromone; PhrA pentapeptide; PhrC pentapeptide; PhrE pentapeptide; PhrF pentapeptide; PhrG pentapeptide; PhrH pentapeptide; PhrK pentapeptide; NprX peptide; PapR peptide; AIP-2; AIP-3; AIP-4; AgrD peptide; AgrD1 peptide; GBAP; R-THMF
